Fatty acid biosynthesis in an organism or community that the file does not name
Subsystem of bin6.mdl (vicru93/Community-scale-metabolic-modelling-in-AD), a genome-scale metabolic model of an organism or community that the file does not name. It holds 33 reactions and 31 genes.
The model file names no subsystems; reactions are grouped by the subsystem or pathway that their identifiers have in BiGG, VMH, KEGG or MetaCyc, so a group may be only a fragment of its pathway.

1. (3R)-3-Hydroxybutanoyl-[acyl-carrier-protein] hydro-lyase (rxn05334_c0), EC 4.2.1.59, 4.2.1.58, 2.3.1.86, 2.3.1.85, 4.2.1.61
   (R)-3-Hydroxyoctanoyl-[acyl-carrier protein] <=> H2O + (2E)-Octenoyl-[acp]  (cytosol)
   Genes: bin6.fa_assembly.RAST.CDS.1601_mRNA and bin6.fa_assembly.RAST.CDS.1601

2. Octanoyl-[acyl-carrier protein]:malonyl-CoA C-acyltransferase(decarboxylating, oxoacyl- and enoyl-reducing) (rxn05325_c0), EC 1.3.1.9, 2.3.1.86
   NADH + H+ + (2E)-Octenoyl-[acp] => NAD + Octanoyl-ACP  (cytosol)

3. Octanoyl-[acyl-carrier protein]:malonyl-[acyl-carrier-protein] C-acyltransferase (decarboxylating) (rxn05343_c0), EC 2.3.1.179, 2.3.1.86, 2.3.1.41, 2.3.1.85, 2.3.1.180
   Octanoyl-ACP + Malonyl-acyl-carrierprotein- => CO2 + 3-oxodecanoyl-acp + ACP  (cytosol)
   Genes: (bin6.fa_assembly.RAST.CDS.1690_mRNA and bin6.fa_assembly.RAST.CDS.1690) or (bin6.fa_assembly.RAST.CDS.658_mRNA and bin6.fa_assembly.RAST.CDS.658)

4. (3R)-3-Hydroxydecanoyl-[acyl-carrier-protein]:NADP+ oxidoreductase (rxn05338_c0), EC 1.1.1.100, 2.3.1.85, 2.3.1.86
   NADP + (R)-3-Hydroxydecanoyl-[acyl-carrier protein] <=> NADPH + H+ + 3-oxodecanoyl-acp  (cytosol)
   Genes: (bin6.fa_assembly.RAST.CDS.674_mRNA and bin6.fa_assembly.RAST.CDS.674) or bin6.fa_assembly.RAST.CDS.1688

5. [Acyl-carrier-protein] acetyltransferase (rxn05458_c0)
   CoA + H+ + hexadecanoyl-acp <=> Palmitoyl-CoA + ACP  (cytosol)
   Genes: bin6.fa_assembly.RAST.CDS.1689_mRNA and bin6.fa_assembly.RAST.CDS.1689

6. Malonyl-CoA:[acyl-carrier-protein] S-malonyltransferase (rxn05465_c0), EC 2.3.1.85, 2.3.1.39, 2.3.1.86
   H+ + Malonyl-CoA + ACP <=> CoA + Malonyl-acyl-carrierprotein-  (cytosol)
   Genes: bin6.fa_assembly.RAST.CDS.1689_mRNA and bin6.fa_assembly.RAST.CDS.1689

7. butyryl-[acyl-carrier protein]:malonyl-[acyl-carrier-protein] C-acyltransferase (decarboxylating) (rxn05346_c0), EC 2.3.1.179, 2.3.1.86, 2.3.1.41, 2.3.1.85, 2.3.1.180
   Butyryl-ACP + Malonyl-acyl-carrierprotein- => CO2 + 3-Oxohexanoyl-[acp] + ACP  (cytosol)
   Genes: (bin6.fa_assembly.RAST.CDS.1690_mRNA and bin6.fa_assembly.RAST.CDS.1690) or (bin6.fa_assembly.RAST.CDS.658_mRNA and bin6.fa_assembly.RAST.CDS.658)

8. (3R)-3-Hydroxyhexanoyl-[acyl-carrier-protein]:NADP+ oxidoreductase (rxn05337_c0), EC 1.1.1.100, 2.3.1.85, 2.3.1.86
   NADP + D-3-Hydroxyhexanoyl-[acp] <=> NADPH + 3-Oxohexanoyl-[acp]  (cytosol)
   Genes: (bin6.fa_assembly.RAST.CDS.674_mRNA and bin6.fa_assembly.RAST.CDS.674) or bin6.fa_assembly.RAST.CDS.1688

9. hexanoyl-[acyl-carrier protein]:malonyl-[acyl-carrier-protein] C-acyltransferase (decarboxylating) (rxn05350_c0), EC 2.3.1.179, 2.3.1.86, 2.3.1.41, 2.3.1.85, 2.3.1.180
   H+ + Hexanoyl-ACP + Malonyl-acyl-carrierprotein- => CO2 + 3-oxooctanoyl-acp + ACP  (cytosol)
   Genes: (bin6.fa_assembly.RAST.CDS.1690_mRNA and bin6.fa_assembly.RAST.CDS.1690) or (bin6.fa_assembly.RAST.CDS.658_mRNA and bin6.fa_assembly.RAST.CDS.658)

10. (3R)-3-Hydroxyoctanoyl-[acyl-carrier-protein]:NADP+ oxidoreductase (rxn05341_c0), EC 1.1.1.100, 2.3.1.85, 2.3.1.86
   NADP + (R)-3-Hydroxyoctanoyl-[acyl-carrier protein] <=> NADPH + H+ + 3-oxooctanoyl-acp  (cytosol)
   Genes: (bin6.fa_assembly.RAST.CDS.674_mRNA and bin6.fa_assembly.RAST.CDS.674) or bin6.fa_assembly.RAST.CDS.1688

11. FabH (rxn08766_c0), EC 2.3.1.180
   Acetyl-CoA + Malonyl-acyl-carrierprotein- => CoA + CO2 + Acetoacetyl-ACP  (cytosol)
   Genes: bin6.fa_assembly.RAST.CDS.1690

12. (3R)-3-Hydroxybutanoyl-[acyl-carrier protein]:NADP+ oxidoreductase (rxn05339_c0), EC 1.1.1.100, 2.3.1.85, 2.3.1.86
   NADP + (R)-3-Hydroxybutanoyl-[acyl-carrier protein] <=> NADPH + Acetoacetyl-ACP  (cytosol)
   Genes: (bin6.fa_assembly.RAST.CDS.674_mRNA and bin6.fa_assembly.RAST.CDS.674) or bin6.fa_assembly.RAST.CDS.1688

13. Decanoyl-[acyl-carrier protein]:malonyl-[acyl-carrier-protein] C-acyltransferase (decarboxylating) (rxn05348_c0), EC 2.3.1.179, 2.3.1.86, 2.3.1.41, 2.3.1.85, 2.3.1.180
   Decanoyl-ACP + Malonyl-acyl-carrierprotein- => CO2 + 3-oxododecanoyl-acp + ACP  (cytosol)
   Genes: (bin6.fa_assembly.RAST.CDS.1690_mRNA and bin6.fa_assembly.RAST.CDS.1690) or (bin6.fa_assembly.RAST.CDS.658_mRNA and bin6.fa_assembly.RAST.CDS.658)

14. (3R)-3-Hydroxydodecanoyl-[acyl-carrier-protein]:NADP+ oxidoreductase (rxn05340_c0), EC 1.1.1.100, 2.3.1.85, 2.3.1.86
   NADP + D-3-Hydroxydodecanoyl-[acp] <=> NADPH + 3-oxododecanoyl-acp  (cytosol)
   Genes: (bin6.fa_assembly.RAST.CDS.674_mRNA and bin6.fa_assembly.RAST.CDS.674) or bin6.fa_assembly.RAST.CDS.1688

15. dodecanoyl-[acyl-carrier-protein]:malonyl-[acyl-carrier-protein] C-acyltransferase (decarboxylating) (rxn05345_c0), EC 2.3.1.179, 2.3.1.86, 2.3.1.41, 2.3.1.85, 2.3.1.180
   Dodecanoyl-ACP + Malonyl-acyl-carrierprotein- => CO2 + 3-oxotetradecanoyl-acp + ACP  (cytosol)
   Genes: (bin6.fa_assembly.RAST.CDS.1690_mRNA and bin6.fa_assembly.RAST.CDS.1690) or (bin6.fa_assembly.RAST.CDS.658_mRNA and bin6.fa_assembly.RAST.CDS.658)

16. (3R)-3-Hydroxytetradecanoyl-[acyl-carrier-protein]:NADP+ oxidoreductase (rxn05342_c0), EC 1.1.1.100, 2.3.1.85, 2.3.1.86
   NADP + HMA <=> NADPH + 3-oxotetradecanoyl-acp  (cytosol)
   Genes: (bin6.fa_assembly.RAST.CDS.674_mRNA and bin6.fa_assembly.RAST.CDS.674) or bin6.fa_assembly.RAST.CDS.1688

17. Acyl-[acyl-carrier-protein]:malonyl-[acyl-carrier-protein] C-acyltransferase (decarboxylating) (rxn05347_c0), EC 2.3.1.179, 2.3.1.86, 2.3.1.41, 2.3.1.85, 2.3.1.180
   Malonyl-acyl-carrierprotein- + Acetyl-ACP => CO2 + Acetoacetyl-ACP + ACP  (cytosol)
   Genes: (bin6.fa_assembly.RAST.CDS.1690_mRNA and bin6.fa_assembly.RAST.CDS.1690) or (bin6.fa_assembly.RAST.CDS.658_mRNA and bin6.fa_assembly.RAST.CDS.658)

18. Tetradecanoyl-[acyl-carrier protein]:malonyl-[acyl-carrier-protein] C-acyltransferase (decarboxylating) (rxn05344_c0), EC 2.3.1.179, 2.3.1.86, 2.3.1.41, 2.3.1.85, 2.3.1.180
   Myristoyl-ACP + Malonyl-acyl-carrierprotein- => CO2 + 3-oxohexadecanoyl-acp + ACP  (cytosol)
   Genes: (bin6.fa_assembly.RAST.CDS.1690_mRNA and bin6.fa_assembly.RAST.CDS.1690) or (bin6.fa_assembly.RAST.CDS.658_mRNA and bin6.fa_assembly.RAST.CDS.658)

19. (3R)-3-Hydroxypalmitoyl-[acyl-carrier-protein]:NADP+ oxidoreductase (rxn05336_c0), EC 1.1.1.100, 2.3.1.85, 2.3.1.86
   NADP + R-3-hydroxypalmitoyl-acyl-carrierprotein- <=> NADPH + 3-oxohexadecanoyl-acp  (cytosol)
   Genes: (bin6.fa_assembly.RAST.CDS.674_mRNA and bin6.fa_assembly.RAST.CDS.674) or bin6.fa_assembly.RAST.CDS.1688

20. biotin-carboxyl-carrier-protein:carbon-dioxide ligase (ADP-forming) (rxn06672_c0), EC 6.3.4.14
   ATP + H2CO3 + Holo-[carboxylase] => ADP + Phosphate + H+ + Carboxybiotin-carboxyl-carrier protein  (cytosol)
   Genes: bin6.fa_assembly.RAST.CDS.2351

21. (3R)-3-Hydroxybutanoyl-[acyl-carrier-protein] hydro-lyase (rxn05329_c0), EC 4.2.1.58
   (R)-3-Hydroxybutanoyl-[acyl-carrier protein] <=> H2O + But-2-enoyl-[acyl-carrier protein]  (cytosol)
   Genes: bin6.fa_assembly.RAST.CDS.1601_mRNA and bin6.fa_assembly.RAST.CDS.1601

22. Butyryl-[acyl-carrier protein]:malonyl-CoA C-acyltransferase(decarboxylating, oxoacyl- and enoyl-reducing) (rxn05322_c0), EC 1.3.1.9, 2.3.1.86
   NADH + 2 H+ + But-2-enoyl-[acyl-carrier protein] => NAD + Butyryl-ACP  (cytosol)

23. (3R)-3-Hydroxypalmitoyl-[acyl-carrier-protein] hydro-lyase (rxn05335_c0), EC 4.2.1.59, 2.3.1.85, 4.2.1.61, 2.3.1.86
   HMA <=> H2O + (2E)-Tetradecenoyl-[acp]  (cytosol)
   Genes: bin6.fa_assembly.RAST.CDS.1601_mRNA and bin6.fa_assembly.RAST.CDS.1601

24. fatty-acid--CoA ligase (hexadecenoate), peroxisomal (rxn09450_c0)
   ATP + CoA + hexadecenoate => PPi + AMP + Hexadecenoyl-CoA  (cytosol)
   Genes: bin6.fa_assembly.RAST.CDS.366_mRNA and bin6.fa_assembly.RAST.CDS.792_mRNA and bin6.fa_assembly.RAST.CDS.1966_mRNA and bin6.fa_assembly.RAST.CDS.2113 and bin6.fa_assembly.RAST.CDS.25 and bin6.fa_assembly.RAST.CDS.3056_mRNA and bin6.fa_assembly.RAST.CDS.2556_mRNA and bin6.fa_assembly.RAST.CDS.366 and bin6.fa_assembly.RAST.CDS.792 and bin6.fa_assembly.RAST.CDS.1134 and bin6.fa_assembly.RAST.CDS.1737 and bin6.fa_assembly.RAST.CDS.2113_mRNA and bin6.fa_assembly.RAST.CDS.25_mRNA and bin6.fa_assembly.RAST.CDS.3056 and bin6.fa_assembly.RAST.CDS.2556 and bin6.fa_assembly.RAST.CDS.1966 and bin6.fa_assembly.RAST.CDS.1134_mRNA and bin6.fa_assembly.RAST.CDS.1737_mRNA

25. (3R)-3-Hydroxybutanoyl-[acyl-carrier-protein] hydro-lyase (rxn05330_c0), EC 4.2.1.59, 2.3.1.85, 4.2.1.58, 2.3.1.86
   D-3-Hydroxyhexanoyl-[acp] <=> H2O + (2E)-Hexenoyl-[acp]  (cytosol)
   Genes: bin6.fa_assembly.RAST.CDS.1601_mRNA and bin6.fa_assembly.RAST.CDS.1601

26. Hexanoyl-[acyl-carrier protein]:malonyl-CoA C-acyltransferase(decarboxylating, oxoacyl- and enoyl-reducing) (rxn05326_c0), EC 1.3.1.9, 2.3.1.86
   NADH + H+ + (2E)-Hexenoyl-[acp] => NAD + Hexanoyl-ACP  (cytosol)

27. Palmitate:CoA ligase (AMP-forming) (rxn00947_c0), EC 6.2.1.3
   ATP + CoA + Palmitate => PPi + AMP + H+ + Palmitoyl-CoA  (cytosol)
   Genes: bin6.fa_assembly.RAST.CDS.366_mRNA and bin6.fa_assembly.RAST.CDS.792_mRNA and bin6.fa_assembly.RAST.CDS.1966_mRNA and bin6.fa_assembly.RAST.CDS.2113 and bin6.fa_assembly.RAST.CDS.25 and bin6.fa_assembly.RAST.CDS.3056_mRNA and bin6.fa_assembly.RAST.CDS.2556_mRNA and bin6.fa_assembly.RAST.CDS.366 and bin6.fa_assembly.RAST.CDS.792 and bin6.fa_assembly.RAST.CDS.1134 and bin6.fa_assembly.RAST.CDS.1737 and bin6.fa_assembly.RAST.CDS.2113_mRNA and bin6.fa_assembly.RAST.CDS.25_mRNA and bin6.fa_assembly.RAST.CDS.3056 and bin6.fa_assembly.RAST.CDS.2556 and bin6.fa_assembly.RAST.CDS.1966 and bin6.fa_assembly.RAST.CDS.1134_mRNA and bin6.fa_assembly.RAST.CDS.1737_mRNA

28. (3R)-3-Hydroxybutanoyl-[acyl-carrier-protein] hydro-lyase (rxn05331_c0), EC 4.2.1.59, 4.2.1.58, 4.2.1.60, 2.3.1.86, 2.3.1.85, 4.2.1.61
   D-3-Hydroxydodecanoyl-[acp] <=> H2O + (2E)-Dodecenoyl-[acp]  (cytosol)
   Genes: bin6.fa_assembly.RAST.CDS.1601_mRNA and bin6.fa_assembly.RAST.CDS.1601

29. Dodecanoyl-[acyl-carrier protein]:malonyl-CoA C-acyltransferase(decarboxylating, oxoacyl- and enoyl-reducing) (rxn05324_c0), EC 1.3.1.9, 2.3.1.86
   NADH + 2 H+ + (2E)-Dodecenoyl-[acp] => NAD + Dodecanoyl-ACP  (cytosol)

30. Acetyl-CoA:carbon-dioxide ligase (ADP-forming) (rxn00533_c0), EC 6.4.1.2
   ATP + Acetyl-CoA + H2CO3 => ADP + Phosphate + H+ + Malonyl-CoA  (cytosol)
   Genes: bin6.fa_assembly.RAST.CDS.2192 or bin6.fa_assembly.RAST.CDS.2192

31. (3R)-3-Hydroxypalmitoyl-[acyl-carrier-protein] hydro-lyase (rxn05332_c0), EC 2.3.1.85, 4.2.1.61, 2.3.1.86
   R-3-hydroxypalmitoyl-acyl-carrierprotein- <=> H2O + (2E)-Hexadecenoyl-[acp]  (cytosol)
   Genes: bin6.fa_assembly.RAST.CDS.1601_mRNA and bin6.fa_assembly.RAST.CDS.1601

32. (3R)-3-Hydroxybutanoyl-[acyl-carrier-protein] hydro-lyase (rxn05333_c0), EC 4.2.1.58, 4.2.1.60, 2.3.1.86, 2.3.1.85, 4.2.1.61
   (R)-3-Hydroxydecanoyl-[acyl-carrier protein] <=> H2O + H+ + (2E)-Decenoyl-[acp]  (cytosol)
   Genes: bin6.fa_assembly.RAST.CDS.1601_mRNA and bin6.fa_assembly.RAST.CDS.1601

33. Decanoyl-[acyl-carrier protein]:malonyl-CoA C-acyltransferase(decarboxylating, oxoacyl- and enoyl-reducing) (rxn05327_c0), EC 1.3.1.9, 2.3.1.86
   NADH + 2 H+ + (2E)-Decenoyl-[acp] => NAD + Decanoyl-ACP  (cytosol)

Genes: bin6.fa_assembly.RAST.CDS.1601_mRNA, bin6.fa_assembly.RAST.CDS.1601, bin6.fa_assembly.RAST.CDS.1690_mRNA, bin6.fa_assembly.RAST.CDS.1690, bin6.fa_assembly.RAST.CDS.658_mRNA, bin6.fa_assembly.RAST.CDS.658, bin6.fa_assembly.RAST.CDS.2351, bin6.fa_assembly.RAST.CDS.1689_mRNA, bin6.fa_assembly.RAST.CDS.1689, bin6.fa_assembly.RAST.CDS.674_mRNA, bin6.fa_assembly.RAST.CDS.674, bin6.fa_assembly.RAST.CDS.1688, bin6.fa_assembly.RAST.CDS.366_mRNA, bin6.fa_assembly.RAST.CDS.792_mRNA, bin6.fa_assembly.RAST.CDS.1966_mRNA, bin6.fa_assembly.RAST.CDS.2113, bin6.fa_assembly.RAST.CDS.25, bin6.fa_assembly.RAST.CDS.3056_mRNA, bin6.fa_assembly.RAST.CDS.2556_mRNA, bin6.fa_assembly.RAST.CDS.366, bin6.fa_assembly.RAST.CDS.792, bin6.fa_assembly.RAST.CDS.1134, bin6.fa_assembly.RAST.CDS.1737, bin6.fa_assembly.RAST.CDS.2113_mRNA, bin6.fa_assembly.RAST.CDS.25_mRNA, bin6.fa_assembly.RAST.CDS.3056, bin6.fa_assembly.RAST.CDS.2556, bin6.fa_assembly.RAST.CDS.1966, bin6.fa_assembly.RAST.CDS.1134_mRNA, bin6.fa_assembly.RAST.CDS.1737_mRNA, bin6.fa_assembly.RAST.CDS.2192